A KEGG organism pathway
Organism: Microbacterium foliorum (Prokaryotes > Bacteria > Actinomycetota > Microbacterium) (part 2 of 2)
The steps and any description are KEGG's general ones. This genome's genes are matched to them by orthology.

Further reactions:
- Pyruvate <=> Phosphoenolpyruvate. ATP + Pyruvate <=> ADP + Phosphoenolpyruvate (R00200, EC 2.7.1.40). Catalysed by pyruvate kinase: pyk (DXT68_08310).
- Pyruvate <=> Acetyl-CoA. Pyruvate + CoA + NAD+ <=> Acetyl-CoA + CO2 + NADH + H+ (R00209, EC 1.2.1.104). Catalysed by pyruvate dehydrogenase E1 component: aceE (DXT68_09355); dihydrolipoyl dehydrogenase: lpdA (DXT68_08920), lpdA (DXT68_10640); pyruvate dehydrogenase E2 component (dihydrolipoyllysine-residue acetyltransferase): sucB (DXT68_08925).
- Pyruvate + Succinate semialdehyde <=> 2,4-Dihydroxyhept-2-enedioate. Succinate semialdehyde + Pyruvate <=> 2,4-Dihydroxyhept-2-enedioate (R01647, EC 4.1.2.52). Catalysed by 4-hydroxy-2-oxoheptanedioate aldolase: DXT68_04785.
- Succinate semialdehyde <=> Succinate. Succinate semialdehyde + NAD+ + H2O <=> Succinate + NADH + H+ (R00713, EC 1.2.1.16). Catalysed by succinate-semialdehyde dehydrogenase / glutarate-semialdehyde dehydrogenase: DXT68_12965, DXT68_12970.
- Succinate semialdehyde <=> Succinate. Succinate semialdehyde + NADP+ + H2O <=> Succinate + NADPH + H+ (R00714, EC 1.2.1.16, 1.2.1.79). Catalysed by succinate-semialdehyde dehydrogenase / glutarate-semialdehyde dehydrogenase: DXT68_12965, DXT68_12970.
- (S)-3-Hydroxybutanoyl-CoA <=> Acetoacetyl-CoA. (S)-3-Hydroxybutanoyl-CoA + NADP+ <=> Acetoacetyl-CoA + NADPH + H+ (R01976, EC 1.1.1.157). Catalysed by 3-hydroxybutyryl-CoA dehydrogenase: DXT68_04950, DXT68_07330.
- Oxaloacetate <=> Phosphoenolpyruvate. GTP + Oxaloacetate <=> GDP + Phosphoenolpyruvate + CO2 (R00431, EC 4.1.1.32). Catalysed by phosphoenolpyruvate carboxykinase (GTP): DXT68_05105.
- Oxaloacetate <=> Phosphoenolpyruvate. ITP + Oxaloacetate <=> IDP + Phosphoenolpyruvate + CO2 (R00726, EC 4.1.1.32). Catalysed by phosphoenolpyruvate carboxykinase (GTP): DXT68_05105.
- L-Glutamate <=> L-Glutamine. 2 L-Glutamate + NADP+ <=> L-Glutamine + 2-Oxoglutarate + NADPH + H+ (R00114, EC 1.4.1.13). Catalysed by glutamate synthase (NADPH) large chain: DXT68_08320; glutamate synthase (NADPH) small chain: DXT68_08315.
- 2-Oxoglutarate <=> Succinyl-CoA. 2-Oxoglutarate + CoA + NAD+ <=> Succinyl-CoA + CO2 + NADH + H+ (R08549, EC 1.2.1.105). Catalysed by dihydrolipoyl dehydrogenase: lpdA; multifunctional 2-oxoglutarate metabolism enzyme: DXT68_06300.
- 4-Aminobutanoate <=> Succinate semialdehyde. 4-Aminobutanoate + 2-Oxoglutarate <=> Succinate semialdehyde + L-Glutamate (R01648, EC 2.6.1.19). Catalysed by 4-aminobutyrate aminotransferase / (S)-3-amino-2-methylpropionate transaminase / 5-aminovalerate transaminase: gabT.
- L-Glutamate <=> L-Glutamyl-tRNA(Glu). tRNA(Glu) + L-Glutamate + ATP <=> L-Glutamyl-tRNA(Glu) + Diphosphate + AMP (R05578, EC 6.1.1.17). Catalysed by glutamyl-tRNA synthetase: DXT68_07310.
- L-Glutamyl-tRNA(Glu) <=> (S)-4-Amino-5-oxopentanoate. L-Glutamyl-tRNA(Glu) + NADPH + H+ <=> (S)-4-Amino-5-oxopentanoate + tRNA(Glu) + NADP+ (R04109, EC 1.2.1.70). Catalysed by glutamyl-tRNA reductase: DXT68_15295.
- (S)-4-Amino-5-oxopentanoate <=> 5-Aminolevulinate. 5-Aminolevulinate <=> (S)-4-Amino-5-oxopentanoate (R02272, EC 5.4.3.8). Catalysed by glutamate-1-semialdehyde 2,1-aminomutase: DXT68_15240.
- 5-Aminolevulinate <=> Porphobilinogen. 2 5-Aminolevulinate <=> Porphobilinogen + 2 H2O (R00036, EC 4.2.1.24). Catalysed by porphobilinogen synthase: DXT68_15245.
- Porphobilinogen <=> Hydroxymethylbilane. 4 Porphobilinogen + H2O <=> Hydroxymethylbilane + 4 Ammonia (R00084, EC 2.5.1.61). Catalysed by hydroxymethylbilane synthase: DXT68_15255.
- Hydroxymethylbilane <=> Uroporphyrinogen III. Hydroxymethylbilane <=> Uroporphyrinogen III + H2O (R03165, EC 4.2.1.75). Catalysed by uroporphyrinogen-III synthase: DXT68_08530, DXT68_08550, DXT68_15250.
- Uroporphyrinogen III <=> Precorrin 2. 2 S-Adenosyl-L-methionine + Uroporphyrinogen III <=> 2 S-Adenosyl-L-homocysteine + Precorrin 2 (R03194, EC 2.1.1.107). Catalysed by uroporphyrin-III C-methyltransferase / precorrin-2 dehydrogenase / sirohydrochlorin ferrochelatase: cobA (DXT68_08555).
- Precorrin 2 <=> Sirohydrochlorin. Precorrin 2 + NAD+ <=> Sirohydrochlorin + NADH + H+ (R03947, EC 1.3.1.76). Catalysed by uroporphyrin-III C-methyltransferase / precorrin-2 dehydrogenase / sirohydrochlorin ferrochelatase: cobA.
- Isocitrate <=> Glyoxylate. Isocitrate <=> Succinate + Glyoxylate (R00479, EC 4.1.3.1). Catalysed by isocitrate/methylisocitrate lyase: DXT68_13020.
- 3-Phospho-D-glycerate <=> 3-Phosphonooxypyruvate. 3-Phospho-D-glycerate + NAD+ <=> 3-Phosphonooxypyruvate + NADH + H+ (R01513, EC 1.1.1.95). Catalysed by D-3-phosphoglycerate dehydrogenase / 2-oxoglutarate reductase: DXT68_07270, DXT68_14990.
- D-Fructose 6-phosphate <=> D-Fructose 1,6-bisphosphate. Diphosphate + D-Fructose 6-phosphate <=> Orthophosphate + D-Fructose 1,6-bisphosphate (R00764, EC 2.7.1.90). Catalysed by ATP-dependent phosphofructokinase / diphosphate-dependent phosphofructokinase: DXT68_06835.
- D-Ribose 5-phosphate <=> 5-Phospho-alpha-D-ribose 1-diphosphate. ATP + D-Ribose 5-phosphate <=> AMP + 5-Phospho-alpha-D-ribose 1-diphosphate (R01049, EC 2.7.6.1). Catalysed by ribose-phosphate pyrophosphokinase: DXT68_11575.
- L-Serine <=> O-Acetyl-L-serine. L-Serine + Acetyl-CoA <=> O-Acetyl-L-serine + CoA (R00586, EC 2.3.1.30). Catalysed by serine O-acetyltransferase: cysE (DXT68_06605).
- Hydrogen sulfide + O-Acetyl-L-serine <=> Acetate + L-Cysteine. O-Acetyl-L-serine + Hydrogen sulfide <=> L-Cysteine + Acetate (R00897, EC 2.5.1.47). Catalysed by cysteine synthase: cysK (DXT68_06610), DXT68_15090.
- L-Serine <=> 5,10-Methylenetetrahydromethanopterin. L-Serine + 5,6,7,8-Tetrahydromethanopterin <=> 5,10-Methylenetetrahydromethanopterin + Glycine + H2O (R09099, EC 2.1.2.1). Catalysed by glycine hydroxymethyltransferase: DXT68_04760.
- 2-Phospho-D-glycerate <=> 3-Phospho-D-glycerate (R01518, EC 5.4.2.11). Catalysed by 2,3-bisphosphoglycerate-dependent phosphoglycerate mutase: DXT68_12490.
- alpha-D-Glucose 6-phosphate <=> beta-D-Fructose 6-phosphate (R02740, EC 5.3.1.9). Catalysed by glucose-6-phosphate isomerase: DXT68_09595, DXT68_11930; glucose-6-phosphate isomerase, archaeal: DXT68_14980.
- Phenol <=> Catechol. Phenol + Oxygen + NADPH + H+ <=> Catechol + NADP+ + H2O (R00815, EC 1.14.13.7). Catalysed by phenol 2-monooxygenase (NADPH): DXT68_04825.
- 3-Cresol <=> 2,3-Dihydroxytoluene. 3-Cresol + Oxygen + NADPH + H+ <=> 2,3-Dihydroxytoluene + NADP+ + H2O (R03566, EC 1.14.13.7). Catalysed by phenol 2-monooxygenase (NADPH): DXT68_04825.
- Coenzyme F420 <=> Reduced coenzyme F420. Coenzyme F420 + Hydrogen <=> Reduced coenzyme F420 (R03025, EC 1.12.98.1). Catalysed by coenzyme F420 hydrogenase subunit beta: DXT68_02715.
- D-Gluconic acid <=> 6-Phospho-D-gluconate. ATP + D-Gluconic acid <=> ADP + 6-Phospho-D-gluconate (R01737, EC 2.7.1.12). Catalysed by gluconokinase: DXT68_04155.
- L-Aspartate 4-semialdehyde <=> (2S,4S)-4-Hydroxy-2,3,4,5-tetrahydrodipicolinate. L-Aspartate 4-semialdehyde + Pyruvate <=> (2S,4S)-4-Hydroxy-2,3,4,5-tetrahydrodipicolinate + H2O (R10147, EC 4.3.3.7). Catalysed by 4-hydroxy-tetrahydrodipicolinate synthase: dapA (DXT68_07040), DXT68_15680.
- 2-Oxohept-3-enedioate <=> 2,4-Dihydroxyhept-2-enedioate. 2-Oxohept-3-enedioate + H2O <=> 2,4-Dihydroxyhept-2-enedioate (R04132, EC 4.2.1.-). Catalysed by 2-oxo-hept-3-ene-1,7-dioate hydratase: DXT68_04790.
- 3-Oxopimeloyl-CoA <=> Glutaryl-CoA. 3-Oxopimeloyl-CoA + CoA <=> Glutaryl-CoA + Acetyl-CoA (R05586, EC 2.3.1.16). Catalysed by acetyl-CoA acyltransferase: DXT68_08785, DXT68_14780.
- Ammonia <=> L-Glutamine. ATP + L-Glutamate + Ammonia <=> ADP + Orthophosphate + L-Glutamine (R00253, EC 6.3.1.2). Catalysed by glutamine synthetase: glnA (DXT68_08955), glnA (DXT68_08990).
- Acrylic acid <=> Acrylamide. Acrylic acid + Ammonia <=> Acrylamide + H2O (R05551, EC 3.5.1.4). Catalysed by amidase: DXT68_13835.
- O-Succinyl-L-homoserine + Hydrogen sulfide <=> L-Homocysteine + Succinate (R01288, EC 2.5.1.48). Catalysed by cystathionine gamma-synthase: DXT68_12820.
- Thiosulfate <=> Sulfite. Thiosulfate + Cyanide ion <=> Sulfite + Thiocyanate (R01931, EC 2.8.1.1). Catalysed by thiosulfate/3-mercaptopyruvate sulfurtransferase: DXT68_08760, DXT68_16235.
- D-Glucose 1-phosphate <=> UDP-glucose. UTP + D-Glucose 1-phosphate <=> Diphosphate + UDP-glucose (R00289, EC 2.7.7.9). Catalysed by UTP--glucose-1-phosphate uridylyltransferase: galU (DXT68_12145).
- UDP-glucose <=> UDP-glucuronate. UDP-glucose + H2O + 2 NAD+ <=> UDP-glucuronate + 2 NADH + 2 H+ (R00286, EC 1.1.1.22). Catalysed by UDPglucose 6-dehydrogenase: DXT68_06970.
- O-Phospho-L-serine <=> L-Serine. O-Phospho-L-serine + H2O <=> L-Serine + Orthophosphate (R00582, EC 3.1.3.3). Catalysed by phosphoserine phosphatase: serB (DXT68_09440).
- Ethanol <=> Acetaldehyde. Ethanol + NADP+ <=> Acetaldehyde + NADPH + H+ (R00746, EC 1.1.1.2). Catalysed by alcohol dehydrogenase (NADP+): DXT68_02430.
- D-Fructose 1-phosphate <=> Glycerone phosphate. D-Fructose 1-phosphate <=> Glycerone phosphate + D-Glyceraldehyde (R02568, EC 4.1.2.13). Catalysed by fructose-bisphosphate aldolase, class II: DXT68_00720, DXT68_04490, DXT68_05450.
- D-Glucose 1-phosphate <=> alpha-D-Glucose. D-Glucose 1-phosphate + H2O <=> alpha-D-Glucose + Orthophosphate (R00947, EC 3.1.3.10). Catalysed by glucose-1-phosphatase: DXT68_01120.
- alpha-D-Glucose <=> beta-D-Glucose (R01602, EC 5.1.3.3). Catalysed by aldose 1-epimerase: DXT68_02275, DXT68_14790.
- beta-D-Glucose <=> beta-D-Glucose 6-phosphate. ATP + beta-D-Glucose <=> ADP + beta-D-Glucose 6-phosphate (R01600, EC 2.7.1.2). Catalysed by glucokinase: DXT68_15405; glucokinase: DXT68_00710, DXT68_04720.
- beta-D-Glucose <=> beta-D-Glucose 6-phosphate. Polyphosphate + beta-D-Glucose <=> Polyphosphate + beta-D-Glucose 6-phosphate (R02187, EC 2.7.1.63). Catalysed by polyphosphate glucokinase: DXT68_09000.
- alpha-D-Glucose <=> alpha-D-Glucose 6-phosphate. ATP + alpha-D-Glucose <=> ADP + alpha-D-Glucose 6-phosphate (R01786, EC 2.7.1.2). Catalysed by glucokinase: DXT68_15405; glucokinase: DXT68_00710, DXT68_04720.
- alpha-D-Glucose <=> alpha-D-Glucose 6-phosphate. Polyphosphate + alpha-D-Glucose <=> Polyphosphate + alpha-D-Glucose 6-phosphate (R02189, EC 2.7.1.63). Catalysed by polyphosphate glucokinase: DXT68_09000.
- D-Glucose 1-phosphate <=> alpha-D-Glucose 6-phosphate (R00959, EC 5.4.2.2). Catalysed by phosphoglucomutase: DXT68_14490.
- Pyridoxamine <=> Pyridoxal. Pyridoxamine + H2O + Oxygen <=> Pyridoxal + Ammonia + Hydrogen peroxide (R01710, EC 1.4.3.5). Catalysed by pyridoxamine 5'-phosphate oxidase: DXT68_09475.
- Pyridoxine <=> Pyridoxal. Pyridoxine + Oxygen <=> Pyridoxal + Hydrogen peroxide (R01711, EC 1.4.3.5). Catalysed by pyridoxamine 5'-phosphate oxidase: DXT68_09475.
- L-Homoserine <=> O-Phospho-L-homoserine. ATP + L-Homoserine <=> ADP + O-Phospho-L-homoserine (R01771, EC 2.7.1.39). Catalysed by homoserine kinase: DXT68_06575.
- O-Phospho-L-homoserine <=> L-Threonine. O-Phospho-L-homoserine + H2O <=> L-Threonine + Orthophosphate (R01466, EC 4.2.3.1). Catalysed by threonine synthase: DXT68_03555.
- L-Threonine <=> Glycine. L-Threonine <=> Glycine + Acetaldehyde (R00751, EC 4.1.2.48). Catalysed by threonine aldolase: DXT68_13605.
- L-Homoserine <=> L-Aspartate 4-semialdehyde. L-Homoserine + NAD+ <=> L-Aspartate 4-semialdehyde + NADH + H+ (R01773, EC 1.1.1.3). Catalysed by homoserine dehydrogenase: DXT68_01445, DXT68_06570.
- L-Homoserine <=> L-Aspartate 4-semialdehyde. L-Homoserine + NADP+ <=> L-Aspartate 4-semialdehyde + NADPH + H+ (R01775, EC 1.1.1.3). Catalysed by homoserine dehydrogenase: DXT68_01445, DXT68_06570.
- L-Homoserine <=> O-Succinyl-L-homoserine. Succinyl-CoA + L-Homoserine <=> CoA + O-Succinyl-L-homoserine (R01777, EC 2.3.1.46). Catalysed by homoserine O-acetyltransferase/O-succinyltransferase: DXT68_06360.
- L-Rhamnose <=> L-Rhamnulose (R02437, EC 5.3.1.14). Catalysed by L-rhamnose isomerase / sugar isomerase: rhaI (DXT68_03155).
- L-Rhamnulose <=> L-Rhamnulose 1-phosphate. ATP + L-Rhamnulose <=> ADP + L-Rhamnulose 1-phosphate (R03014, EC 2.7.1.5). Catalysed by rhamnulokinase: DXT68_03140.
- (S)-Lactate <=> Pyruvate. (S)-Lactate + NAD+ <=> Pyruvate + NADH + H+ (R00703, EC 1.1.1.27). Catalysed by L-lactate dehydrogenase: DXT68_04525.
- D-Mannonate <=> D-Fructuronate. D-Mannonate + NAD+ <=> D-Fructuronate + NADH + H+ (R02454, EC 1.1.1.57). Catalysed by fructuronate reductase: DXT68_00385.
- N-Succinyl-LL-2,6-diaminoheptanedioate <=> LL-2,6-Diaminoheptanedioate. N-Succinyl-LL-2,6-diaminoheptanedioate + H2O <=> Succinate + LL-2,6-Diaminoheptanedioate (R02734, EC 3.5.1.18). Catalysed by succinyl-diaminopimelate desuccinylase: DXT68_05740.
- LL-2,6-Diaminoheptanedioate <=> meso-2,6-Diaminoheptanedioate (R02735, EC 5.1.1.7). Catalysed by diaminopimelate epimerase: DXT68_07115.
- meso-2,6-Diaminoheptanedioate <=> L-Lysine. meso-2,6-Diaminoheptanedioate <=> L-Lysine + CO2 (R00451, EC 4.1.1.20). Catalysed by diaminopimelate decarboxylase: lysA (DXT68_06565).
- D-Allose 6-phosphate <=> D-Allulose 6-phosphate (R09030, EC 5.3.1.6). Catalysed by ribose 5-phosphate isomerase B: DXT68_07900.
- 7-Methyl-3-oxo-6-octenoyl-CoA <=> 5-Methylhex-4-enoyl-CoA + Acetyl-CoA. 7-Methyl-3-oxo-6-octenoyl-CoA + CoA <=> 5-Methylhex-4-enoyl-CoA + Acetyl-CoA (R08091, EC 2.3.1.16). Catalysed by acetyl-CoA acyltransferase: DXT68_08785, DXT68_14780.
- (2E)-5-Methylhexa-2,4-dienoyl-CoA <=> 3-Hydroxy-5-methylhex-4-enoyl-CoA. (2E)-5-Methylhexa-2,4-dienoyl-CoA + H2O <=> 3-Hydroxy-5-methylhex-4-enoyl-CoA (R08093, EC 4.2.1.17). Catalysed by enoyl-CoA hydratase: DXT68_14755.
- 5-Methyl-3-oxo-4-hexenoyl-CoA <=> 3-Methylcrotonyl-CoA. 5-Methyl-3-oxo-4-hexenoyl-CoA + CoA <=> 3-Methylcrotonyl-CoA + Acetyl-CoA (R08095, EC 2.3.1.16). Catalysed by acetyl-CoA acyltransferase: DXT68_08785, DXT68_14780.
- O-Phospho-L-serine <=> 3-Phosphonooxypyruvate. O-Phospho-L-serine + 2-Oxoglutarate <=> 3-Phosphonooxypyruvate + L-Glutamate (R04173, EC 2.6.1.52). Catalysed by phosphoserine aminotransferase: DXT68_12280.
- 2,3,4,5-Tetrahydrodipicolinate <=> (2S,4S)-4-Hydroxy-2,3,4,5-tetrahydrodipicolinate. 2,3,4,5-Tetrahydrodipicolinate + NAD+ + H2O <=> (2S,4S)-4-Hydroxy-2,3,4,5-tetrahydrodipicolinate + NADH + H+ (R04198, EC 1.17.1.8). Catalysed by 4-hydroxy-tetrahydrodipicolinate reductase: dapB (DXT68_06990).
- 2,3,4,5-Tetrahydrodipicolinate <=> (2S,4S)-4-Hydroxy-2,3,4,5-tetrahydrodipicolinate. 2,3,4,5-Tetrahydrodipicolinate + NADP+ + H2O <=> (2S,4S)-4-Hydroxy-2,3,4,5-tetrahydrodipicolinate + NADPH + H+ (R04199, EC 1.17.1.8). Catalysed by 4-hydroxy-tetrahydrodipicolinate reductase: dapB.
- 2,3,4,5-Tetrahydrodipicolinate <=> N-Succinyl-2-L-amino-6-oxoheptanedioate. Succinyl-CoA + 2,3,4,5-Tetrahydrodipicolinate + H2O <=> CoA + N-Succinyl-2-L-amino-6-oxoheptanedioate (R04365, EC 2.3.1.117). Catalysed by 2,3,4,5-tetrahydropyridine-2,6-dicarboxylate N-succinyltransferase: dapD (DXT68_05735).
- N-Succinyl-LL-2,6-diaminoheptanedioate <=> N-Succinyl-2-L-amino-6-oxoheptanedioate. N-Succinyl-LL-2,6-diaminoheptanedioate + 2-Oxoglutarate <=> N-Succinyl-2-L-amino-6-oxoheptanedioate + L-Glutamate (R04475, EC 2.6.1.17). Catalysed by acetylornithine/N-succinyldiaminopimelate aminotransferase: DXT68_10985; N-succinyldiaminopimelate aminotransferase: DXT68_05915.
- Chloroacetaldehyde <=> Chloroacetic acid. Chloroacetaldehyde + NAD+ + H2O <=> Chloroacetic acid + NADH + H+ (R05286, EC 1.2.1.3). Catalysed by aldehyde dehydrogenase (NAD+): DXT68_10170.
- trans-3-Chloroallyl aldehyde <=> trans-3-Chloroacrylic acid. trans-3-Chloroallyl aldehyde + H2O <=> trans-3-Chloroacrylic acid + 2 H+ (R05237, EC 1.2.1.3). Catalysed by aldehyde dehydrogenase (NAD+): DXT68_10170.
- cis-3-Chloroallyl aldehyde <=> cis-3-Chloroacrylic acid. cis-3-Chloroallyl aldehyde + H2O <=> cis-3-Chloroacrylic acid + 2 H+ (R05238, EC 1.2.1.3). Catalysed by aldehyde dehydrogenase (NAD+): DXT68_10170.
- Benzoylacetyl-CoA <=> Benzoyl-CoA. Benzoylacetyl-CoA + CoA <=> Benzoyl-CoA + Acetyl-CoA (R05506, EC 2.3.1.16). Catalysed by acetyl-CoA acyltransferase: DXT68_08785, DXT68_14780.
- Phenylpropanoate <=> cis-3-(Carboxy-ethyl)-3,5-cyclo-hexadiene-1,2-diol. Phenylpropanoate + Oxygen + NADH + H+ <=> cis-3-(Carboxy-ethyl)-3,5-cyclo-hexadiene-1,2-diol + NAD+ (R06782, EC 1.14.12.19). Catalysed by 3-phenylpropionate/trans-cinnamate dioxygenase ferredoxin component: DXT68_09545.
- D-Mannonate <=> 2-Dehydro-3-deoxy-D-gluconate. D-Mannonate <=> 2-Dehydro-3-deoxy-D-gluconate + H2O (R05606, EC 4.2.1.8). Catalysed by mannonate dehydratase: DXT68_00370.
- 2-Phenylacetamide <=> Phenylacetic acid. 2-Phenylacetamide + H2O <=> Phenylacetic acid + Ammonia (R02540, EC 3.5.1.4). Catalysed by amidase: DXT68_13835.
- Benzamide <=> Benzoate. Benzamide + H2O <=> Benzoate + Ammonia (R05590, EC 3.5.1.4). Catalysed by amidase: DXT68_13835.
- Trinitrotoluene <=> 4-Hydroxylamino-2,6-dinitrotoluene. Trinitrotoluene + 2 NADPH + 2 H+ <=> 4-Hydroxylamino-2,6-dinitrotoluene + 2 NADP+ + H2O (R08014, EC 1.-.-.-). Catalysed by N-ethylmaleimide reductase: DXT68_14020.
- Trinitrotoluene <=> 4-Hydroxylamino-2,6-dinitrotoluene. Trinitrotoluene + 2 NADH + 2 H+ <=> 4-Hydroxylamino-2,6-dinitrotoluene + 2 NAD+ + H2O (R08017, EC 1.-.-.-). Catalysed by N-ethylmaleimide reductase: DXT68_14020.
- Trinitrotoluene <=> 2-Hydroxylamino-4,6-dinitrotoluene. Trinitrotoluene + 2 NADH + 2 H+ <=> 2-Hydroxylamino-4,6-dinitrotoluene + 2 NAD+ + H2O (R08042, EC 1.-.-.-). Catalysed by N-ethylmaleimide reductase: DXT68_14020.
- Links (R)-(+)-Citronellal and Citronellate. (R)-(+)-Citronellal + NAD+ + H2O <=> Citronellate + NADH + H+ (R08087, EC 1.2.1.-). Catalysed by citronellol/citronellal dehydrogenase: DXT68_15165.
- Links (S)-(-)-Citronellal and Citronellate. (S)-(-)-Citronellal + NAD+ + H2O <=> Citronellate + NADH + H+ (R08096, EC 1.2.1.-). Catalysed by citronellol/citronellal dehydrogenase: DXT68_15165.
- L-Fucose <=> L-Fucono-1,5-lactone. L-Fucose + NAD+ <=> L-Fucono-1,5-lactone + NADH + H+ (R08926, EC 1.1.1.122). Catalysed by D-threo-aldose 1-dehydrogenase: DXT68_15035.
- L-Fuconate <=> 2-Dehydro-3-deoxy-L-fuconate. L-Fuconate <=> 2-Dehydro-3-deoxy-L-fuconate + H2O (R03688, EC 4.2.1.68). Catalysed by L-fuconate dehydratase: DXT68_15040.
- Links beta-Citronellol and (R)-(+)-Citronellal. beta-Citronellol + NAD+ <=> (R)-(+)-Citronellal + NADH + H+ (R10125, EC 1.1.1.-). Catalysed by citronellol/citronellal dehydrogenase: DXT68_15165.
- Links (-)-Citronellol and (S)-(-)-Citronellal. (-)-Citronellol + NAD+ <=> (S)-(-)-Citronellal + NADH + H+ (R10126, EC 1.1.1.-). Catalysed by citronellol/citronellal dehydrogenase: DXT68_15165.
- Methanesulfonic acid <=> Sulfite. Methanesulfonic acid + Reduced FMN + Oxygen <=> FMN + Sulfite + H2O + Formaldehyde (R10206, EC 1.14.14.34, 1.14.14.5). Catalysed by FMN reductase: DXT68_06940, msuE (DXT68_11790); alkanesulfonate monooxygenase: DXT68_11815.
- 3,24-Dioxocholest-4-en-26-oyl-CoA <=> 3-Oxochol-4-en-24-oyl-CoA. 3,24-Dioxocholest-4-en-26-oyl-CoA + CoA <=> 3-Oxochol-4-en-24-oyl-CoA + Propanoyl-CoA (R13467, EC 2.3.1.16). Catalysed by acetyl-CoA acyltransferase: DXT68_08785, DXT68_14780.
- 3,22-Dioxochol-4-en-24-oyl-CoA <=> 3-Oxopregnene-20-carboxyl-CoA. 3,22-Dioxochol-4-en-24-oyl-CoA + CoA <=> 3-Oxopregnene-20-carboxyl-CoA + Acetyl-CoA (R13471, EC 2.3.1.16). Catalysed by acetyl-CoA acyltransferase: DXT68_08785, DXT68_14780.
- 3-[(3aS,4S,5R,7aS)-5-Hydroxy-7a-methyl-1-oxooctahydro-1H-inden-4-yl]-3-oxopropanoyl-CoA <=> (3aS,4S,5R,7aS)-5-Hydroxy-7a-methyl-1-oxooctahydro-1H-indene-4-carboxyl-CoA + Acetyl-CoA. 3-[(3aS,4S,5R,7aS)-5-Hydroxy-7a-methyl-1-oxooctahydro-1H-inden-4-yl]-3-oxopropanoyl-CoA + CoA <=> (3aS,4S,5R,7aS)-5-Hydroxy-7a-methyl-1-oxooctahydro-1H-indene-4-carboxyl-CoA + Acetyl-CoA (R13479, EC 2.3.1.16). Catalysed by acetyl-CoA acyltransferase: DXT68_08785, DXT68_14780.
- 9-Carboxy-6-methyl-3,7-dioxononanoyl-CoA <=> 7-Carboxy-4-methyl-5-oxoheptanoyl-CoA. 9-Carboxy-6-methyl-3,7-dioxononanoyl-CoA + CoA <=> 7-Carboxy-4-methyl-5-oxoheptanoyl-CoA + Acetyl-CoA (R13483, EC 2.3.1.16). Catalysed by acetyl-CoA acyltransferase: DXT68_08785, DXT68_14780.

Other genes on the map:
- DXT68_11855: LLM class flavin-dependent oxidoreductase [K17228; EC 1.14.14.35]

This pathway is Microbial metabolism in diverse environments - Microbacterium foliorum.
KEGG pathway mfol01120

Modules complete in this genome:
- Pentose phosphate pathway (Pentose phosphate cycle) (M00004)
- Pentose phosphate pathway, oxidative phase, glucose-6P => ribulose-5P (M00006)
- Pentose phosphate pathway, non-oxidative phase, fructose-6P => ribose-5P (M00007)
- Phosphate acetyltransferase-acetate kinase pathway, acetyl-CoA => acetate (M00579)
- CAM (Crassulacean acid metabolism), dark (M00168)
- Methylcitrate cycle (M00982)
